Phenylpropanoid biosynthesis in Escherichia coli 09BKT078844
Subsystem of AGORA2 Escherichia coli 09BKT078844, a genome-scale metabolic model of Escherichia coli 09BKT078844, version 2.01. It holds 4 reactions and 2 genes.

- Coniferaldehyde + Water + Nicotinamide adenine dinucleotide phosphate ⇌ Ferulate + 2 proton + Nicotinamide adenine dinucleotide phosphate - reduced in the cytosol. Coniferyl aldehyde:NADP oxidoreductase, encoded by BC27_RS16655 or WP_001299679.1.
- Coniferaldehyde + Water + Nicotinamide adenine dinucleotide ⇌ Ferulate + 2 proton + Nicotinamide adenine dinucleotide - reduced in the cytosol. Coniferyl aldehyde:NAD oxidoreductase, encoded by WP_001299679.1 or BC27_RS16655.
- Water + Nicotinamide adenine dinucleotide phosphate + Sinapaldehyde ⇌ 2 proton + Nicotinamide adenine dinucleotide phosphate - reduced + Sinapate in the cytosol. sinapoyl aldehyde:NADP oxidoreductase, encoded by BC27_RS16655 or WP_001299679.1.
- Water + Nicotinamide adenine dinucleotide + Sinapaldehyde ⇌ 2 proton + Nicotinamide adenine dinucleotide - reduced + Sinapate in the cytosol. sinapoyl aldehyde:NAD oxidoreductase, encoded by BC27_RS16655 or WP_001299679.1.

Genes: BC27_RS16655, WP_001299679.1